Pathway: Folate biosynthesis - Burkholderia thailandensis USAMRU Malaysia #20
KEGG pathway bthm00790
Organism: Burkholderia thailandensis USAMRU Malaysia #20 (Prokaryotes > Bacteria > Betaproteobacteria > Burkholderia)
Projected from a reference pathway through KEGG orthologs, so not all of it need apply to this organism.
Only part of this genome's gene assignments is listed here.
Class: Metabolism > Metabolism of cofactors and vitamins

[Tetrahydrofolate biosynthesis, GTP => THF (module M00126, complete in this genome)]
1. GTP => Formamidopyrimidine nucleoside triphosphate. GTP + H2O <=> Formamidopyrimidine nucleoside triphosphate (R00428, EC 3.5.4.16). Catalysed by GTP cyclohydrolase IA: folE (BTRA_5094); GTP cyclohydrolase IB: folE2 (BTRA_5671).
2. Formamidopyrimidine nucleoside triphosphate => 2,5-Diaminopyrimidine nucleoside triphosphate. Formamidopyrimidine nucleoside triphosphate + H2O <=> 2,5-Diaminopyrimidine nucleoside triphosphate + Formate (R05046, EC 3.5.4.16). Catalysed by GTP cyclohydrolase IA: folE; GTP cyclohydrolase IB: folE2.
3. 2,5-Diaminopyrimidine nucleoside triphosphate <=> 2,5-Diamino-6-(5'-triphosphoryl-3',4'-trihydroxy-2'-oxopentyl)-amino-4-oxopyrimidine (R05048, EC 3.5.4.16). Catalysed by GTP cyclohydrolase IA: folE; GTP cyclohydrolase IB: folE2.
4. 2,5-Diamino-6-(5'-triphosphoryl-3',4'-trihydroxy-2'-oxopentyl)-amino-4-oxopyrimidine => 7,8-Dihydroneopterin 3'-triphosphate. 7,8-Dihydroneopterin 3'-triphosphate + H2O <=> 2,5-Diamino-6-(5'-triphosphoryl-3',4'-trihydroxy-2'-oxopentyl)-amino-4-oxopyrimidine (R04639, EC 3.5.4.16). Catalysed by GTP cyclohydrolase IA: folE; GTP cyclohydrolase IB: folE2.
5. 7,8-Dihydroneopterin 3'-triphosphate => Dihydroneopterin phosphate. 7,8-Dihydroneopterin 3'-triphosphate + H2O <=> Dihydroneopterin phosphate + Diphosphate (R04638, EC 3.6.1.67). Catalysed by dihydroneopterin triphosphate diphosphatase: BTRA_16.
6. Dihydroneopterin phosphate => 7,8-Dihydroneopterin. Reaction R04621.
- Alternative to steps 5-6: 7,8-Dihydroneopterin 3'-triphosphate => 7,8-Dihydroneopterin. 7,8-Dihydroneopterin 3'-triphosphate + 3 H2O <=> 7,8-Dihydroneopterin + 3 Orthophosphate (R04620, EC 3.1.3.1). Catalysed by alkaline phosphatase: BTRA_246, BTRA_247.
7. 7,8-Dihydroneopterin => 6-(Hydroxymethyl)-7,8-dihydropterin. 7,8-Dihydroneopterin <=> Glycolaldehyde + 6-(Hydroxymethyl)-7,8-dihydropterin (R03504, EC 4.1.2.25). Catalysed by 7,8-dihydroneopterin aldolase/epimerase/oxygenase: BTRA_285, BTRA_3789.
8. 6-(Hydroxymethyl)-7,8-dihydropterin => 6-Hydroxymethyl-7,8-dihydropterin diphosphate. ATP + 6-(Hydroxymethyl)-7,8-dihydropterin <=> AMP + 6-Hydroxymethyl-7,8-dihydropterin diphosphate (R03503, EC 2.7.6.3). Catalysed by 2-amino-4-hydroxy-6-hydroxymethyldihydropteridine diphosphokinase: folK (BTRA_1212).
9. From the product of step 7: 6-(Hydroxymethyl)-7,8-dihydropterin => Dihydropteroate. 6-(Hydroxymethyl)-7,8-dihydropterin + 4-Aminobenzoate <=> Dihydropteroate + H2O (R03066, EC 2.5.1.15). Catalysed by dihydropteroate synthase: folP (BTRA_2781).
10. From the product of step 8: 6-Hydroxymethyl-7,8-dihydropterin diphosphate => Dihydropteroate. 6-Hydroxymethyl-7,8-dihydropterin diphosphate + 4-Aminobenzoate <=> Diphosphate + Dihydropteroate (R03067, EC 2.5.1.15). Catalysed by dihydropteroate synthase: folP.
11. Dihydropteroate => Dihydrofolate. ATP + Dihydropteroate + L-Glutamate <=> ADP + Orthophosphate + Dihydrofolate (R02237, EC 6.3.2.12, 6.3.2.17). Catalysed by dihydrofolate synthase / folylpolyglutamate synthase: folC (BTRA_3471).
12. Dihydrofolate <=> Tetrahydrofolate. Tetrahydrofolate + NAD+ <=> Dihydrofolate + NADH + H+ (R00936, EC 1.5.1.3). Catalysed by dihydrofolate reductase: BTRA_1593. Alternatively: Tetrahydrofolate + NADP+ <=> Dihydrofolate + NADPH + H+ (R00939, EC 1.5.1.3). Catalysed by dihydrofolate reductase: BTRA_1593.

[PreQ1 biosynthesis, GTP => 7-Aminomethyl-7-deazaguanine (module M00988, complete in this genome)]
1. GTP => Formamidopyrimidine nucleoside triphosphate. Reaction R00428 (folE, folE2), as in step 1 of module M00126.
2. Formamidopyrimidine nucleoside triphosphate => 2,5-Diaminopyrimidine nucleoside triphosphate. Reaction R05046 (folE, folE2), as in step 2 of module M00126.
3. 2,5-Diaminopyrimidine nucleoside triphosphate => 2,5-Diamino-6-(5'-triphosphoryl-3',4'-trihydroxy-2'-oxopentyl)-amino-4-oxopyrimidine. Reaction R05048 (folE, folE2), as in step 3 of module M00126.
4. 2,5-Diamino-6-(5'-triphosphoryl-3',4'-trihydroxy-2'-oxopentyl)-amino-4-oxopyrimidine => 7,8-Dihydroneopterin 3'-triphosphate. Reaction R04639 (folE, folE2), as in step 4 of module M00126.
5. 7,8-Dihydroneopterin 3'-triphosphate => 6-Carboxy-5,6,7,8-tetrahydropterin. 7,8-Dihydroneopterin 3'-triphosphate + H2O <=> 6-Carboxy-5,6,7,8-tetrahydropterin + Acetaldehyde + Triphosphate (R09959, EC 4.1.2.50). Catalysed by 6-pyruvoyltetrahydropterin/6-carboxytetrahydropterin synthase: queD (BTRA_436).
6. 6-Carboxy-5,6,7,8-tetrahydropterin => 7-Carboxy-7-carbaguanine. 6-Carboxy-5,6,7,8-tetrahydropterin <=> 7-Carboxy-7-carbaguanine + Ammonia (R10002, EC 4.3.99.3). Catalysed by 7-carboxy-7-deazaguanine synthase: BTRA_437.
7. 7-Carboxy-7-carbaguanine => 7-Cyano-7-carbaguanine. 2 ATP + Ammonia + 7-Carboxy-7-carbaguanine <=> 2 AMP + 2 Diphosphate + 7-Cyano-7-carbaguanine (R09978, EC 6.3.4.20). Catalysed by 7-cyano-7-deazaguanine synthase: queC (BTRA_438).
8. 7-Cyano-7-carbaguanine => 7-Aminomethyl-7-carbaguanine. 7-Aminomethyl-7-carbaguanine + 2 NADP+ <=> 7-Cyano-7-carbaguanine + 2 NADPH + 2 H+ (R07605, EC 1.7.1.13). Catalysed by 7-cyano-7-deazaguanine reductase: queF (BTRA_29).

[Molybdenum cofactor biosynthesis, GTP => molybdenum cofactor (module M00880, complete in this genome)]
1. GTP => (8S)-3',8-Cyclo-7,8-dihydroguanosine 5'-triphosphate. GTP + S-Adenosyl-L-methionine + Reduced acceptor <=> (8S)-3',8-Cyclo-7,8-dihydroguanosine 5'-triphosphate + 5'-Deoxyadenosine + L-Methionine + Acceptor (R09394, EC 4.1.99.22). Catalysed by GTP 3',8-cyclase: moaA (BTRA_1623).
2. (8S)-3',8-Cyclo-7,8-dihydroguanosine 5'-triphosphate => Precursor Z. (8S)-3',8-Cyclo-7,8-dihydroguanosine 5'-triphosphate + H2O <=> Precursor Z + Diphosphate (R11372, EC 4.6.1.17). Catalysed by cyclic pyranopterin monophosphate synthase: moaC (BTRA_3363).
3. Precursor Z => Molybdopterin. Precursor Z + 2 Thiocarboxy-[sulfur-carrier protein] <=> Molybdopterin + 2 Sulfur-carrier protein (R09395, EC 2.8.1.12). Catalysed by molybdopterin synthase catalytic subunit: BTRA_2161.
4. Molybdopterin => Adenylated molybdopterin. ATP + Molybdopterin <=> Diphosphate + Adenylated molybdopterin (R09726, EC 2.7.7.75). Catalysed by molybdopterin adenylyltransferase: BTRA_1590.
5. Adenylated molybdopterin => Molybdoenzyme molybdenum cofactor. Adenylated molybdopterin + Molybdate <=> Molybdoenzyme molybdenum cofactor + AMP + H2O (R09735, EC 2.10.1.1). Catalysed by molybdopterin molybdotransferase: BTRA_1621, BTRA_2159.

[Further reactions]
- GTP => 2,5-Diamino-6-(5-phospho-D-ribosylamino)pyrimidin-4(3H)-one. GTP + 4 H2O <=> Formate + 2,5-Diamino-6-(5-phospho-D-ribosylamino)pyrimidin-4(3H)-one + 2 Orthophosphate (R00425, EC 3.5.4.25). Catalysed by GTP cyclohydrolase II: ribA (BTRA_4162), BTRA_4347; 3,4-dihydroxy 2-butanone 4-phosphate synthase / GTP cyclohydrolase II: ribB (BTRA_1432).
- 7,8-Dihydroneopterin 3'-triphosphate => 6-Pyruvoyltetrahydropterin. 7,8-Dihydroneopterin 3'-triphosphate <=> 6-Pyruvoyltetrahydropterin + Triphosphate (R04286, EC 4.2.3.12). Catalysed by 6-pyruvoyltetrahydropterin/6-carboxytetrahydropterin synthase: queD.
- 7,8-Dihydroneopterin => 7,8-Dihydroxanthopterin. 7,8-Dihydroneopterin + Oxygen <=> 7,8-Dihydroxanthopterin + Formate + Glycolaldehyde (R11037, EC 1.13.11.81). Catalysed by 7,8-dihydroneopterin aldolase/epimerase/oxygenase: BTRA_285, BTRA_3789.
- 7,8-Dihydroneopterin <=> 7,8-Dihydromonapterin (R11073, EC 5.1.99.8). Catalysed by 7,8-dihydroneopterin aldolase/epimerase/oxygenase: BTRA_285, BTRA_3789.
- Dihydrofolate <=> Folate. Dihydrofolate + NAD+ <=> Folate + NADH + H+ (R02235, EC 1.5.1.3). Catalysed by dihydrofolate reductase: BTRA_1593.
- Folate => Tetrahydrofolate. Tetrahydrofolate + 2 NAD+ <=> Folate + 2 NADH + 2 H+ (R00937, EC 1.5.1.3). Catalysed by dihydrofolate reductase: BTRA_1593.
- Tetrahydrofolate <=> THF-L-glutamate. ATP + Tetrahydrofolate + L-Glutamate <=> ADP + Orthophosphate + THF-L-glutamate (R00942, EC 6.3.2.17). Catalysed by dihydrofolate synthase / folylpolyglutamate synthase: folC.
- Folate => Tetrahydrofolate. Tetrahydrofolate + 2 NADP+ <=> Folate + 2 NADPH + 2 H+ (R00940, EC 1.5.1.3). Catalysed by dihydrofolate reductase: BTRA_1593.
- Dihydrofolate <=> Folate. Dihydrofolate + NADP+ <=> Folate + NADPH + H+ (R02236, EC 1.5.1.3). Catalysed by dihydrofolate reductase: BTRA_1593.
- Tetrahydrobiopterin => 4a-Hydroxytetrahydrobiopterin. L-Phenylalanine + Tetrahydrobiopterin + Oxygen <=> L-Tyrosine + 4a-Hydroxytetrahydrobiopterin (R07211, EC 1.14.16.1). Catalysed by phenylalanine-4-hydroxylase: phhA (BTRA_551).
- 4a-Hydroxytetrahydrobiopterin => Dihydrobiopterin. 4a-Hydroxytetrahydrobiopterin <=> Dihydrobiopterin + H2O (R04734, EC 4.2.1.96). Catalysed by 4a-hydroxytetrahydrobiopterin dehydratase: pcbd1 (BTRA_550).
- 7,8-Dihydrobiopterin => Tetrahydrobiopterin. Tetrahydrobiopterin + NADP+ <=> 7,8-Dihydrobiopterin + NADPH + H+ (R11765, EC 1.5.1.3, 1.5.1.33). Catalysed by dihydrofolate reductase: BTRA_1593; pteridine reductase: BTRA_5093.
- Molybdoenzyme molybdenum cofactor => Guanylyl molybdenum cofactor. Molybdoenzyme molybdenum cofactor + GTP <=> Guanylyl molybdenum cofactor + Diphosphate (R11581, EC 2.7.7.77). Catalysed by molybdenum cofactor guanylyltransferase: mobA (BTRA_1622).
- Molybdoenzyme molybdenum cofactor => Cytidylyl molybdenum cofactor. Molybdoenzyme molybdenum cofactor + CTP <=> Cytidylyl molybdenum cofactor + Diphosphate (R11582, EC 2.7.7.76). Catalysed by molybdenum cofactor cytidylyltransferase: BTRA_4432.
- Chorismate => 4-Amino-4-deoxychorismate. Chorismate + L-Glutamine <=> 4-Amino-4-deoxychorismate + L-Glutamate (R01716, EC 2.6.1.85). Catalysed by para-aminobenzoate synthetase / 4-amino-4-deoxychorismate lyase: pabB (BTRA_1209).
- 4-Amino-4-deoxychorismate => 4-Aminobenzoate. 4-Amino-4-deoxychorismate <=> 4-Aminobenzoate + Pyruvate (R05553, EC 4.1.3.38). Catalysed by para-aminobenzoate synthetase / 4-amino-4-deoxychorismate lyase: pabB.
- Biopterin => Tetrahydrobiopterin. Tetrahydrobiopterin + 2 NADP+ <=> Biopterin + 2 NADPH + 2 H+ (R01812, EC 1.5.1.33). Catalysed by pteridine reductase: BTRA_5093.
- Biopterin => 7,8-Dihydrobiopterin. 7,8-Dihydrobiopterin + NADP+ <=> Biopterin + NADPH + H+ (R12644, EC 1.5.1.33). Catalysed by pteridine reductase: BTRA_5093.
- THF-polyglutamate <=> THF-polyglutamate. ATP + THF-polyglutamate(n) + L-Glutamate <=> ADP + Orthophosphate + THF-polyglutamate(n+1) (R04241, EC 6.3.2.17). Catalysed by dihydrofolate synthase / folylpolyglutamate synthase: folC.

[Modules complete in this genome]
- Tetrahydrofolate biosynthesis, GTP => THF (M00126)
- Molybdenum cofactor biosynthesis, GTP => molybdenum cofactor (M00880)
- PreQ1 biosynthesis, GTP => 7-Aminomethyl-7-deazaguanine (M00988)
